Pathway: Biosynthesis of unsaturated fatty acids - Escherichia coli DH1
KEGG pathway edj01040
Organism: Escherichia coli DH1 (Prokaryotes > Bacteria > Enterobacteria > Escherichia)
Derived from the reference map by orthology, which does not show that the pathway is active here.
Class: Metabolism > Lipid metabolism

## Reactions
* Palmitoyl-CoA => Hexadecanoic acid. Palmitoyl-CoA + H2O <=> CoA + Hexadecanoic acid (R01274, EC 3.1.2.2, 3.1.2.20, 3.1.2.-). Catalysed by acyl-CoA thioesterase I: tesA (ECDH1ME8569_0478); acyl-CoA thioesterase II: tesB (ECDH1ME8569_0437); acyl-CoA thioesterase: yciA (ECDH1ME8569_1193).
